One subsystem of AGORA2 Haemophilus influenzae 86 028NP, a genome-scale metabolic model of Haemophilus influenzae 86 028NP, version 2.01: 11 reactions and 10 genes.
Reactions are grouped by the subsystem they have in other AGORA2 strains.

1. adenylsuccinate lyase, EC 4.3.2.2
   N6-(1,2-Dicarboxyethyl)-AMP <-> AMP + Fumarate  (cytoplasm)
   Genes: NTHI_RS03630

2. adenylosuccinate lyase, EC 4.3.2.2
   (S)-2-[5-Amino-1-(5-phospho-D-ribosyl)imidazole-4-carboxamido]succinate <-> 5-Amino-1-(5-Phospho-D-ribosyl)imidazole-4-carboxamide + Fumarate  (cytoplasm)
   Genes: NTHI_RS03630

3. Phosphoribosylaminoimidazolecarboxamide Formyltransferase, EC 2.1.2.3
   10-Formyltetrahydrofolate + 5-Amino-1-(5-Phospho-D-ribosyl)imidazole-4-carboxamide <-> 5-Formamido-1-(5-phospho-D-ribosyl)imidazole-4-carboxamide + 5,6,7,8-Tetrahydrofolate  (cytoplasm)
   Genes: 281310.6.979_12.peg

4. IMP Cyclohydrolase, EC 2.1.2.3, 3.5.4.10
   Water + IMP <-> 5-Formamido-1-(5-phospho-D-ribosyl)imidazole-4-carboxamide  (cytoplasm)
   Genes: 281310.6.979_12.peg

5. Glutamine Phosphoribosyldiphosphate Amidotransferase, EC 2.4.2.14
   L-glutamine + Water + 5-Phospho-alpha-D-ribose 1-diphosphate -> L-glutamate + Diphosphate + 5-Phospho-beta-D-ribosylamine  (cytoplasm)
   Genes: 281310.6.1275.peg

6. phosphoribosylglycinamide synthetase, EC 6.3.4.13
   ATP + Glycine + 5-Phospho-beta-D-ribosylamine -> ADP + N1-(5-Phospho-D-ribosyl)glycinamide + proton + hydrogenphosphate  (cytoplasm)
   Genes: 281310.6.980.peg

7. phosphoribosylglycinamide formyltransferase, irreversible, EC 2.1.2.2
   10-Formyltetrahydrofolate + N1-(5-Phospho-D-ribosyl)glycinamide -> N2-Formyl-N1-(5-phospho-D-ribosyl)glycinamide + proton + 5,6,7,8-Tetrahydrofolate  (cytoplasm)
   Genes: 281310.6.1579_3.peg

8. Phosphoribosylformylglycinamidine Synthase, EC 6.3.5.3
   ATP + N2-Formyl-N1-(5-phospho-D-ribosyl)glycinamide + L-glutamine + Water -> ADP + 2-(Formamido)-N1-(5-phospho-D-ribosyl)acetamidine + L-glutamate + proton + hydrogenphosphate  (cytoplasm)
   Genes: 281310.6.846_5_6.peg or 281310.6.846_5_6.peg

9. phosphoribosylaminoimidazole synthase, EC 6.3.3.1
   ATP + 2-(Formamido)-N1-(5-phospho-D-ribosyl)acetamidine -> ADP + 5-amino-1-(5-phospho-D-ribosyl)imidazole + 2 proton + hydrogenphosphate  (cytoplasm)
   Genes: 281310.6.1578_8.peg

10. Phosphoribosylaminoimidazole carboxylase, EC 4.1.1.21
   5-amino-1-(5-phospho-D-ribosyl)imidazole + ATP + Bicarbonate -> 5-amino-1-(5-phospho-D-ribosyl)imidazole-4-carboxylate + ADP + proton + hydrogenphosphate  (cytoplasm)
   Genes: 281310.6.1315_9.peg or 281310.6.1316_22.peg

11. phosphoribosylaminoimidazolesuccinocarboxamide synthase, EC 6.3.2.6
   5-amino-1-(5-phospho-D-ribosyl)imidazole-4-carboxylate + L-aspartate + ATP -> (S)-2-[5-Amino-1-(5-phospho-D-ribosyl)imidazole-4-carboxamido]succinate + ADP + proton + hydrogenphosphate  (cytoplasm)
   Genes: 281310.6.1875_10.peg

Subsystem: Purine synthesis